A KEGG organism pathway
Organism: Saccharolobus solfataricus SARC-B (Prokaryotes > Archaea > Thermoproteota > Saccharolobus)
The steps and any description are KEGG's general ones. This genome's genes are matched to them by orthology.

## Reactions
* D-Mannose 1-phosphate => GDP-mannose. GTP + D-Mannose 1-phosphate <=> Diphosphate + GDP-mannose (R00885, EC 2.7.7.13). Catalysed by mannose-1-phosphate guanylyltransferase: SULB_1337.
* D-Fructose 1,6-bisphosphate => D-Fructose 6-phosphate. D-Fructose 1,6-bisphosphate + H2O <=> D-Fructose 6-phosphate + Orthophosphate (R00762, EC 3.1.3.11). Catalysed by fructose 1,6-bisphosphate aldolase/phosphatase: SULB_1305.
* D-Fructose 1,6-bisphosphate <=> D-Glyceraldehyde 3-phosphate. D-Fructose 1,6-bisphosphate <=> Glycerone phosphate + D-Glyceraldehyde 3-phosphate (R01068, EC 4.1.2.13). Catalysed by fructose 1,6-bisphosphate aldolase/phosphatase: SULB_1305; fructose-bisphosphate aldolase, class I: SULB_0997.
* D-Glyceraldehyde 3-phosphate <=> Glycerone phosphate (R01015, EC 5.3.1.1). Catalysed by triosephosphate isomerase (TIM): tpiA (SULB_0398).
* D-Fructose 1-phosphate <=> Glycerone phosphate + D-Glyceraldehyde (R02568, EC 4.1.2.13). Catalysed by fructose 1,6-bisphosphate aldolase/phosphatase: SULB_1305; fructose-bisphosphate aldolase, class I: SULB_0997.
* L-Rhamnonate => 2-Dehydro-3-deoxy-L-rhamnonate. L-Rhamnonate <=> 2-Dehydro-3-deoxy-L-rhamnonate + H2O (R03774, EC 4.2.1.90). Catalysed by L-rhamnonate dehydratase: SULB_2292.
* D-Sorbitol <=> D-Fructose. D-Sorbitol + NAD+ <=> D-Fructose + NADH + H+ (R00875, EC 1.1.1.14). Catalysed by L-iditol 2-dehydrogenase: SULB_1005.

Name of this pathway: Fructose and mannose metabolism - Saccharolobus solfataricus SARC-B
KEGG pathway ssol00051
Class: Metabolism > Carbohydrate metabolism

## Modules complete in this genome
* GDP-Man biosynthesis, Fru-6P => GDP-Man (M01000)
